# Cardiolipin Biosynthesis CL(11:0/16:0/i-18:0/i-20:0) (PW186535)

Organism: Homo sapiens
Category: Metabolic

## Description
Cardiolipin (CL) is an important component of the inner mitochondrial membrane where it constitutes about 20% of the total lipid composition. It is essential for the optimal function of numerous enzymes that are involved in mitochondrial energy metabolism (Wikipedia). Cardiolipin biosynthesis occurs mainly in the mitochondria, but there also exists an alternative synthesis route for CDP-diacylglycerol that takes place in the endoplasmic reticulum. This second route may supplement this pathway. All membrane-localized enzymes are coloured dark green in the image. First, dihydroxyacetone phosphate (or glycerone phosphate) from glycolysis is used by the cytosolic enzyme glycerol-3-phosphate dehydrogenase [NAD(+)] to synthesize sn-glycerol 3-phosphate. Second, the mitochondrial outer membrane enzyme glycerol-3-phosphate acyltransferase esterifies an acyl-group to the sn-1 position of sn-glycerol 3-phosphate to form 1-acyl-sn-glycerol 3-phosphate (lysophosphatidic acid or LPA). Third, the enzyme 1-acyl-sn-glycerol-3-phosphate acyltransferase converts LPA into phosphatidic acid (PA or 1,2-diacyl-sn-glycerol 3-phosphate) by esterifying an acyl-group to the sn-2 position of the glycerol backbone. PA is then transferred to the inner mitochondrial membrane to continue cardiolipin synthesis. Fourth, magnesium-dependent phosphatidate cytidylyltransferase catalyzes the conversion of PA into CDP-diacylglycerol. Fifth, CDP-diacylglycerol--glycerol-3-phosphate 3-phosphatidyltransferase synthesizes phosphatidylglycerophosphate (PGP). Sixth, phosphatidylglycerophosphatase and protein-tyrosine phosphatase dephosphorylates PGP to form phosphatidylglycerol (PG). Last, cardiolipin synthase catalyzes the synthesis of cardiolipin by transferring a phosphatidyl group from a second CDP-diacylglycerol to PG. It requires a divalent metal cation cofactor.

## Proteins
Glycerol-3-phosphate dehydrogenase [NAD(+)], cytoplasmic (GPD1, P21695); 1-Acyl-sn-glycerol-3-phosphate acyltransferase epsilon (AGPAT5, Q9NUQ2); Phosphatidate cytidylyltransferase 2 (CDS2, O95674); CDP-diacylglycerol--glycerol-3-phosphate 3-phosphatidyltransferase, mitochondrial (PGS1, Q32NB8); Phosphatidylglycerophosphatase and protein-tyrosine phosphatase 1 (PTPMT1, Q8WUK0); Cardiolipin synthase (CRLS1, Q9UJA2); Glycerol-3-phosphate acyltransferase

## Genes in the diagram
GPAM

## Metabolites
CDP-DG(i-18:0/i-20:0); Coenzyme A; Cytidine monophosphate; Cytidine triphosphate; Dihydroxyacetone phosphate; Glycerol 3-phosphate; Hydrogen Ion; NAD; NADH; PG(16:0/16:0); Phosphate; Pyrophosphate; Undecanoyl-CoA; Water

## Reactions among these elements
1. Dihydroxyacetone phosphate + NADH => Glycerol 3-phosphate + NAD; catalysed by Glycerol-3-phosphate dehydrogenase [NAD(+)], cytoplasmic (GPD1)

## References
PMID 16678169, PMID 21173190, PMID 22409430, PMID 18238778, PMID 16460752